# Microbial metabolism in diverse environments - Marixanthomonas sp. SCSIO 43207
KEGG pathway marx01120
Organism: Marixanthomonas sp. SCSIO 43207 (Prokaryotes > Bacteria > Bacteroidota > Marixanthomonas)
Derived from the reference map by orthology, which does not show that the pathway is active here.
Class: Pathway map

Pentose phosphate pathway, non-oxidative phase, fructose-6P => ribose-5P (module M00007, complete in this genome):
1) D-Fructose 6-phosphate + D-Glyceraldehyde 3-phosphate <=> D-Erythrose 4-phosphate + D-Xylulose 5-phosphate (R01067, EC 2.2.1.1). Catalysed by transketolase: INR76_08710, INR76_08715.
2) D-Erythrose 4-phosphate + D-Fructose 6-phosphate <=> Sedoheptulose 7-phosphate + D-Glyceraldehyde 3-phosphate. Sedoheptulose 7-phosphate + D-Glyceraldehyde 3-phosphate <=> D-Erythrose 4-phosphate + D-Fructose 6-phosphate (R08575, EC 2.2.1.2). Catalysed by transaldolase: fsa (INR76_09180).
3) Sedoheptulose 7-phosphate + D-Glyceraldehyde 3-phosphate <=> D-Ribose 5-phosphate + D-Xylulose 5-phosphate (R01641, EC 2.2.1.1). Catalysed by transketolase: INR76_08710, INR76_08715.
4) D-Xylulose 5-phosphate <=> D-Ribulose 5-phosphate. D-Ribulose 5-phosphate <=> D-Xylulose 5-phosphate (R01529, EC 5.1.3.1). Catalysed by ribulose-phosphate 3-epimerase: INR76_01520.
5) D-Ribulose 5-phosphate <=> D-Ribose 5-phosphate. D-Ribose 5-phosphate <=> D-Ribulose 5-phosphate (R01056, EC 5.3.1.6). Catalysed by ribose 5-phosphate isomerase B: rpiB (INR76_04130).

Reductive pentose phosphate cycle (Calvin cycle) (module M00165, partly present):
1) CO2 + D-Ribulose 1,5-bisphosphate <=> 3-Phospho-D-glycerate. Reaction R00024. No gene is listed for this step.
2) 3-Phospho-D-glycerate <=> 3-Phospho-D-glyceroyl phosphate. ATP + 3-Phospho-D-glycerate <=> ADP + 3-Phospho-D-glyceroyl phosphate (R01512, EC 2.7.2.3). Catalysed by phosphoglycerate kinase: INR76_04035.
3) 3-Phospho-D-glyceroyl phosphate <=> D-Glyceraldehyde 3-phosphate. D-Glyceraldehyde 3-phosphate + Orthophosphate + NAD+ <=> 3-Phospho-D-glyceroyl phosphate + NADH + H+ (R01061, EC 1.2.1.12). Catalysed by glyceraldehyde 3-phosphate dehydrogenase (phosphorylating): INR76_00055, gap (INR76_01120), gap (INR76_10105).
4) D-Glyceraldehyde 3-phosphate <=> Glycerone phosphate (R01015, EC 5.3.1.1). Catalysed by triosephosphate isomerase (TIM): INR76_00840.
5) D-Glyceraldehyde 3-phosphate + Glycerone phosphate <=> D-Fructose 1,6-bisphosphate. D-Fructose 1,6-bisphosphate <=> Glycerone phosphate + D-Glyceraldehyde 3-phosphate (R01068, EC 4.1.2.13). Catalysed by fructose-bisphosphate aldolase, class II: fbaA (INR76_01460).
6) D-Fructose 1,6-bisphosphate <=> D-Fructose 6-phosphate. D-Fructose 1,6-bisphosphate + H2O <=> D-Fructose 6-phosphate + Orthophosphate (R00762, EC 3.1.3.11). Catalysed by fructose-1,6-bisphosphatase I: fbp (INR76_04925).
7) D-Fructose 6-phosphate + D-Glyceraldehyde 3-phosphate <=> D-Erythrose 4-phosphate + D-Xylulose 5-phosphate. Reaction R01067 (INR76_08710, INR76_08715), as in step 1 of module M00007.
8) D-Erythrose 4-phosphate + Glycerone phosphate <=> Sedoheptulose 1,7-bisphosphate. Sedoheptulose 1,7-bisphosphate <=> Glycerone phosphate + D-Erythrose 4-phosphate (R01829, EC 4.1.2.13). Catalysed by fructose-bisphosphate aldolase, class II: fbaA.
9) From the product of step 7: D-Erythrose 4-phosphate + D-Fructose 6-phosphate <=> Sedoheptulose 7-phosphate + D-Glyceraldehyde 3-phosphate. Reaction R08575 (fsa), as in step 2 of module M00007.
10) From the product of step 8: Sedoheptulose 1,7-bisphosphate <=> Sedoheptulose 7-phosphate. Reaction R01845. No gene is listed for this step.
11) Sedoheptulose 7-phosphate + D-Glyceraldehyde 3-phosphate <=> D-Ribose 5-phosphate + D-Xylulose 5-phosphate. Reaction R01641 (INR76_08710, INR76_08715), as in step 3 of module M00007.
12) D-Ribose 5-phosphate <=> D-Ribulose 5-phosphate. Reaction R01056 (rpiB), as in step 5 of module M00007.
13) From the product of step 11: D-Xylulose 5-phosphate <=> D-Ribulose 5-phosphate. Reaction R01529 (INR76_01520), as in step 4 of module M00007.
14) D-Ribulose 5-phosphate <=> D-Ribulose 1,5-bisphosphate. Reaction R01523. No gene is listed for this step.

Reductive citrate cycle (Arnon-Buchanan cycle) (module M00173, partly present):
1) Acetyl-CoA <=> Pyruvate. Reaction R01196 or R10866. No gene is listed for this step.
2) Pyruvate <=> Phosphoenolpyruvate. Reaction R00199 or R00206. No gene is listed for this step.
3) Phosphoenolpyruvate <=> Oxaloacetate. Reaction R00345. No gene is listed for this step.
Alternative to steps 2-3: Pyruvate <=> Oxaloacetate. ATP + Pyruvate + HCO3- <=> ADP + Orthophosphate + Oxaloacetate (R00344, EC 6.4.1.1). Catalysed by pyruvate carboxylase: INR76_02820.
4) Oxaloacetate <=> (S)-Malate. (S)-Malate + NAD+ <=> Oxaloacetate + NADH + H+ (R00342, EC 1.1.1.37). Catalysed by malate dehydrogenase: mdh (INR76_07515).
5) (S)-Malate <=> Fumarate. (S)-Malate <=> Fumarate + H2O (R01082, EC 4.2.1.2). Catalysed by fumarate hydratase, class II: fumC (INR76_11835).
6) Fumarate <=> Succinate. Quinone + Succinate <=> Hydroquinone + Fumarate (R02164, EC 1.3.5.1). Catalysed by succinate dehydrogenase flavoprotein subunit: INR76_03215; succinate dehydrogenase iron-sulfur subunit: INR76_03210; succinate dehydrogenase cytochrome b subunit: INR76_03220.
7) Succinate <=> Succinyl-CoA. ATP + Succinate + CoA <=> ADP + Orthophosphate + Succinyl-CoA (R00405, EC 6.2.1.5). Catalysed by succinyl-CoA synthetase alpha subunit: sucD (INR76_11405); succinyl-CoA synthetase beta subunit: sucC (INR76_13500).
8) Succinyl-CoA <=> 2-Oxoglutarate. Reaction R01197. No gene is listed for this step.
9) 2-Oxoglutarate <=> Isocitrate. Isocitrate + NADP+ <=> 2-Oxoglutarate + CO2 + NADPH + H+ (R00267, EC 1.1.1.42). Catalysed by isocitrate dehydrogenase: INR76_08820.
10) Isocitrate <=> cis-Aconitate. Isocitrate <=> cis-Aconitate + H2O (R01900, EC 4.2.1.3). Catalysed by aconitate hydratase: INR76_11010, INR76_12965.
11) cis-Aconitate <=> Citrate. Citrate <=> cis-Aconitate + H2O (R01325, EC 4.2.1.3). Catalysed by aconitate hydratase: INR76_11010, INR76_12965.
12) Citrate <=> (3S)-Citryl-CoA. Reaction R01322. No gene is listed for this step.
13) (3S)-Citryl-CoA <=> Oxaloacetate + Acetyl-CoA. Reaction R00354. No gene is listed for this step.

Phenylacetate degradation, phenylaxetate => acetyl-CoA/succinyl-CoA (module M00878, partly present):
1) Phenylacetic acid <=> Phenylacetyl-CoA. ATP + Phenylacetic acid + CoA <=> AMP + Diphosphate + Phenylacetyl-CoA (R02539, EC 6.2.1.30). Catalysed by phenylacetate-CoA ligase: INR76_02690.
2) Phenylacetyl-CoA <=> 2-(1,2-Epoxy-1,2-dihydrophenyl)acetyl-CoA. Phenylacetyl-CoA + Oxygen + NADPH + H+ <=> 2-(1,2-Epoxy-1,2-dihydrophenyl)acetyl-CoA + H2O + NADP+ (R09838, EC 1.14.13.149). Catalysed by ring-1,2-phenylacetyl-CoA epoxidase subunit PaaA: paaA (INR76_06655); ring-1,2-phenylacetyl-CoA epoxidase subunit PaaB: paaB (INR76_06660); ring-1,2-phenylacetyl-CoA epoxidase subunit PaaC: paaC (INR76_06665); ring-1,2-phenylacetyl-CoA epoxidase subunit PaaD: paaJ (INR76_06670); ring-1,2-phenylacetyl-CoA epoxidase subunit PaaE: INR76_03850, INR76_06650.
3) 2-(1,2-Epoxy-1,2-dihydrophenyl)acetyl-CoA <=> 2-Oxepin-2(3H)-ylideneacetyl-CoA (R09837, EC 5.3.3.18). Catalysed by 2-(1,2-epoxy-1,2-dihydrophenyl)acetyl-CoA isomerase: INR76_06675.
4) 2-Oxepin-2(3H)-ylideneacetyl-CoA <=> 3-Oxo-5,6-dehydrosuberyl-CoA semialdehyde. 2-Oxepin-2(3H)-ylideneacetyl-CoA + H2O <=> 3-Oxo-5,6-dehydrosuberyl-CoA semialdehyde (R09836, EC 3.3.2.12). Catalysed by oxepin-CoA hydrolase / 3-oxo-5,6-dehydrosuberyl-CoA semialdehyde dehydrogenase: paaZ (INR76_06705).
5) 3-Oxo-5,6-dehydrosuberyl-CoA semialdehyde <=> 3-Oxo-5,6-dehydrosuberyl-CoA. 3-Oxo-5,6-dehydrosuberyl-CoA semialdehyde + NADP+ + H2O <=> 3-Oxo-5,6-dehydrosuberyl-CoA + NADPH + H+ (R09820, EC 1.2.1.91). Catalysed by oxepin-CoA hydrolase / 3-oxo-5,6-dehydrosuberyl-CoA semialdehyde dehydrogenase: paaZ.
6) 3-Oxo-5,6-dehydrosuberyl-CoA <=> 5-Carboxy-2-pentenoyl-CoA. 3-Oxo-5,6-dehydrosuberyl-CoA + CoA <=> 5-Carboxy-2-pentenoyl-CoA + Acetyl-CoA (R09839, EC 2.3.1.223). Catalysed by 2-(1,2-epoxy-1,2-dihydrophenyl)acetyl-CoA isomerase: INR76_06675.
7) 5-Carboxy-2-pentenoyl-CoA <=> (3S)-3-Hydroxyadipyl-CoA. Reaction R06942. No gene is listed for this step.
8) (3S)-3-Hydroxyadipyl-CoA <=> 3-Oxoadipyl-CoA. (3S)-3-Hydroxyadipyl-CoA + NAD+ <=> 3-Oxoadipyl-CoA + NADH + H+ (R06941, EC 1.1.1.157). Catalysed by 3-hydroxybutyryl-CoA dehydrogenase: INR76_06680, INR76_13765.
9) 3-Oxoadipyl-CoA <=> Succinyl-CoA. Succinyl-CoA + Acetyl-CoA <=> CoA + 3-Oxoadipyl-CoA (R00829, EC 2.3.1.16, 2.3.1.174). Catalysed by acetyl-CoA acyltransferase: INR76_09245; 3-oxoadipyl-CoA thiolase: pcaF (INR76_06690).

Pentose phosphate pathway (Pentose phosphate cycle) (module M00004, partly present):
1) beta-D-Glucose 6-phosphate <=> D-Glucono-1,5-lactone 6-phosphate. Reaction R02736 or R10907. No gene is listed for this step.
2) D-Glucono-1,5-lactone 6-phosphate <=> 6-Phospho-D-gluconate. Reaction R02035. No gene is listed for this step.
3) 6-Phospho-D-gluconate <=> D-Ribulose 5-phosphate. Reaction R01528 or R10221. No gene is listed for this step.
4) D-Ribulose 5-phosphate <=> D-Xylulose 5-phosphate. Reaction R01529 (INR76_01520), as in step 4 of module M00007.
5) From the product of step 3: D-Ribulose 5-phosphate <=> D-Ribose 5-phosphate. Reaction R01056 (rpiB), as in step 5 of module M00007.
6) D-Ribose 5-phosphate + D-Xylulose 5-phosphate <=> Sedoheptulose 7-phosphate + D-Glyceraldehyde 3-phosphate. Reaction R01641 (INR76_08710, INR76_08715), as in step 3 of module M00007.
7) Sedoheptulose 7-phosphate + D-Glyceraldehyde 3-phosphate <=> D-Erythrose 4-phosphate + D-Fructose 6-phosphate. Reaction R08575 (fsa), as in step 2 of module M00007.
8) D-Erythrose 4-phosphate + D-Xylulose 5-phosphate <=> D-Fructose 6-phosphate + D-Glyceraldehyde 3-phosphate. Reaction R01067 (INR76_08710, INR76_08715), as in step 1 of module M00007.
9) D-Fructose 6-phosphate <=> alpha-D-Glucose 6-phosphate. alpha-D-Glucose 6-phosphate <=> D-Fructose 6-phosphate (R13199, EC 5.3.1.9). Catalysed by glucose-6-phosphate isomerase: pgi (INR76_10115).
10) alpha-D-Glucose 6-phosphate <=> beta-D-Glucose 6-phosphate (R02739, EC 5.3.1.9). Catalysed by glucose-6-phosphate isomerase: pgi.

Assimilatory sulfate reduction, sulfate => H2S (module M00176, partly present):
1) Sulfate <=> Adenylyl sulfate. ATP + Sulfate <=> Diphosphate + Adenylyl sulfate (R00529, EC 2.7.7.4). Catalysed by sulfate adenylyltransferase subunit 1: INR76_09840; sulfate adenylyltransferase subunit 2: cysD (INR76_09835).
2) Adenylyl sulfate <=> 3'-Phosphoadenylyl sulfate. ATP + Adenylyl sulfate <=> ADP + 3'-Phosphoadenylyl sulfate (R00509, EC 2.7.1.25). Catalysed by adenylylsulfate kinase: cysC (INR76_09830).
3) 3'-Phosphoadenylyl sulfate <=> Sulfite. Thioredoxin + 3'-Phosphoadenylyl sulfate <=> Thioredoxin disulfide + Sulfite + Adenosine 3',5'-bisphosphate (R02021, EC 1.8.4.8). Catalysed by phosphoadenosine phosphosulfate reductase: INR76_01765.
4) Sulfite <=> Hydrogen sulfide. Hydrogen sulfide + 3 NADP+ + 3 H2O <=> Sulfite + 3 NADPH + 3 H+ (R00858, EC 1.8.1.2). Catalysed by sulfite reductase (NADPH) flavoprotein alpha-component: INR76_12645.

Further reactions:
Acetyl-CoA <=> Malonyl-CoA. ATP + Acetyl-CoA + HCO3- <=> ADP + Orthophosphate + Malonyl-CoA (R00742, EC 6.4.1.2). Catalysed by acetyl-CoA carboxylase, biotin carboxylase subunit: accC (INR76_04260), accC (INR76_09060); acetyl-CoA carboxylase carboxyl transferase subunit alpha: INR76_08735; acetyl-CoA carboxylase carboxyl transferase subunit beta: INR76_01465; acetyl-CoA carboxylase biotin carboxyl carrier protein: accB (INR76_04255).
Propanoyl-CoA <=> (S)-Methylmalonyl-CoA. ATP + Propanoyl-CoA + HCO3- <=> ADP + Orthophosphate + (S)-Methylmalonyl-CoA (R01859, EC 6.4.1.3). Catalysed by propionyl-CoA carboxylase beta subunit: INR76_09065.
(S)-Methylmalonyl-CoA <=> (R)-Methylmalonyl-CoA. (R)-Methylmalonyl-CoA <=> (S)-Methylmalonyl-CoA (R02765, EC 5.1.99.1). Catalysed by methylmalonyl-CoA/ethylmalonyl-CoA epimerase: mce (INR76_04220).
(R)-Methylmalonyl-CoA <=> Succinyl-CoA (R00833, EC 5.4.99.2). Catalysed by methylmalonyl-CoA mutase: scpA (INR76_09010), INR76_09025.
(S)-3-Hydroxybutanoyl-CoA <=> Acetoacetyl-CoA. (S)-3-Hydroxybutanoyl-CoA + NAD+ <=> Acetoacetyl-CoA + NADH + H+ (R01975, EC 1.1.1.35). Catalysed by 3-hydroxyacyl-CoA dehydrogenase: INR76_09250.
Acetoacetyl-CoA <=> Acetyl-CoA. 2 Acetyl-CoA <=> CoA + Acetoacetyl-CoA (R00238, EC 2.3.1.16, 2.3.1.9). Catalysed by acetyl-CoA C-acetyltransferase: INR76_11150; acetyl-CoA acyltransferase: INR76_09245.
2-Hydroxymuconate semialdehyde <=> 2-Hydroxymuconate. 2-Hydroxymuconate semialdehyde + NAD+ + H2O <=> 2-Hydroxymuconate + NADH + H+ (R02762, EC 1.2.1.85). Catalysed by aminomuconate-semialdehyde/2-hydroxymuconate-6-semialdehyde dehydrogenase: INR76_01215.
2-Hydroxy-5-methyl-cis,cis-muconic semialdehyde <=> 2-Hydroxy-5-methyl-cis,cis-muconate. 2-Hydroxy-5-methyl-cis,cis-muconic semialdehyde + NAD+ + H2O <=> 2-Hydroxy-5-methyl-cis,cis-muconate + NADH + H+ (R05353, EC 1.2.1.85). Catalysed by aminomuconate-semialdehyde/2-hydroxymuconate-6-semialdehyde dehydrogenase: INR76_01215.
(2S)-Ethylmalonyl-CoA <=> (2R)-Ethylmalonyl-CoA (R09979, EC 5.1.99.1). Catalysed by methylmalonyl-CoA/ethylmalonyl-CoA epimerase: mce.
Oxaloacetate + Acetyl-CoA <=> Citrate. Citrate + CoA <=> Acetyl-CoA + H2O + Oxaloacetate (R00351, EC 2.3.3.1). Catalysed by citrate synthase: INR76_07335.
Isocitrate <=> Oxalosuccinate. Isocitrate + NADP+ <=> Oxalosuccinate + NADPH + H+ (R01899, EC 1.1.1.42). Catalysed by isocitrate dehydrogenase: INR76_08820.
Oxalosuccinate <=> 2-Oxoglutarate. Oxalosuccinate <=> 2-Oxoglutarate + CO2 (R00268, EC 1.1.1.42). Catalysed by isocitrate dehydrogenase: INR76_08820.
2-Oxoglutarate <=> L-Glutamate. L-Glutamate + NADP+ + H2O <=> 2-Oxoglutarate + Ammonia + NADPH + H+ (R00248, EC 1.4.1.4). Catalysed by glutamate dehydrogenase (NADP+): gdhA (INR76_03405).
5-Oxopentanoate <=> Glutarate. 5-Oxopentanoate + NAD+ + H2O <=> Glutarate + NADH + H+ (R02401, EC 1.2.1.20). Catalysed by succinate-semialdehyde dehydrogenase / glutarate-semialdehyde dehydrogenase: INR76_07435, INR76_10425.
Glutaryl-CoA <=> Crotonoyl-CoA. Glutaryl-CoA + Electron-transferring flavoprotein <=> Crotonoyl-CoA + Reduced electron-transferring flavoprotein + CO2 (R02488, EC 1.3.8.6). Catalysed by glutaryl-CoA dehydrogenase: INR76_03135, INR76_05285.
L-2-Aminoadipate 6-semialdehyde <=> L-2-Aminoadipate (R13037). Catalysed by L-aminoadipate-semialdehyde dehydrogenase: INR76_04405.
Glycine <=> L-Serine. 5,10-Methylenetetrahydrofolate + Glycine + H2O <=> Tetrahydrofolate + L-Serine (R00945, EC 2.1.2.1). Catalysed by glycine hydroxymethyltransferase: INR76_13675.
2-Phospho-D-glycerate <=> Phosphoenolpyruvate. 2-Phospho-D-glycerate <=> Phosphoenolpyruvate + H2O (R00658, EC 4.2.1.11). Catalysed by enolase 1/2/3: eno (INR76_07330).
2-Hydroxy-6-ketononatrienedioate <=> 2-Hydroxy-2,4-pentadienoate. 2-Hydroxy-6-ketononatrienedioate + H2O <=> 2-Hydroxy-2,4-pentadienoate + Fumarate (R06789, EC 3.7.1.14). Catalysed by 2-hydroxy-6-oxonona-2,4-dienedioate hydrolase: INR76_01620.
Benzoate <=> (1R,6S)-1,6-Dihydroxycyclohexa-2,4-diene-1-carboxylate. Benzoate + NADH + H+ + Oxygen <=> (1R,6S)-1,6-Dihydroxycyclohexa-2,4-diene-1-carboxylate + NAD+ (R05621, EC 1.14.12.10). Catalysed by benzoate/toluate 1,2-dioxygenase reductase component: INR76_06500.
Toluate <=> cis-1,2-Dihydroxy-4-methylcyclohexa-3,5-diene-1-carboxylate. Toluate + Oxygen + NADH + H+ <=> cis-1,2-Dihydroxy-4-methylcyclohexa-3,5-diene-1-carboxylate + NAD+ (R05290, EC 1.14.12.-). Catalysed by benzoate/toluate 1,2-dioxygenase reductase component: INR76_06500.
o-Toluate <=> 1,2-Dihydroxy-6-methylcyclohexa-3,5-dienecarboxylate. o-Toluate + Oxygen + NADH + H+ <=> 1,2-Dihydroxy-6-methylcyclohexa-3,5-dienecarboxylate + NAD+ (R05428, EC 1.14.12.-). Catalysed by benzoate/toluate 1,2-dioxygenase reductase component: INR76_06500.
m-Methylbenzoate <=> 1,6-Dihydroxy-5-methylcyclohexa-2,4-dienecarboxylate. m-Methylbenzoate + NADH + Oxygen + H+ <=> 1,6-Dihydroxy-5-methylcyclohexa-2,4-dienecarboxylate + NAD+ (R05665, EC 1.14.12.-). Catalysed by benzoate/toluate 1,2-dioxygenase reductase component: INR76_06500.
Coenzyme M 7-mercaptoheptanoylthreonine-phosphate heterodisulfide <=> Coenzyme B + Coenzyme M. Coenzyme M 7-mercaptoheptanoylthreonine-phosphate heterodisulfide + Dihydromethanophenazine <=> Coenzyme B + Coenzyme M + Methanophenazine (R04540, EC 1.8.98.1). Catalysed by heterodisulfide reductase subunit D: INR76_11050.
Acetate <=> Acetyl-CoA. ATP + Acetate + CoA <=> AMP + Diphosphate + Acetyl-CoA (R00235, EC 6.2.1.1). Catalysed by acetyl-CoA synthetase: acs (INR76_04790).
10-Formyltetrahydrofolate <=> 5,10-Methenyltetrahydrofolate. 5,10-Methenyltetrahydrofolate + H2O <=> 10-Formyltetrahydrofolate + H+ (R01655, EC 3.5.4.9). Catalysed by methylenetetrahydrofolate dehydrogenase (NADP+) / methenyltetrahydrofolate cyclohydrolase: INR76_07455.
5,10-Methenyltetrahydrofolate <=> 5,10-Methylenetetrahydrofolate. 5,10-Methylenetetrahydrofolate + NADP+ <=> 5,10-Methenyltetrahydrofolate + NADPH (R01220, EC 1.5.1.5). Catalysed by methylenetetrahydrofolate dehydrogenase (NADP+) / methenyltetrahydrofolate cyclohydrolase: INR76_07455.
(2R)-3-Sulfolactate <=> 3-Sulfopyruvate. (2R)-3-Sulfolactate + NAD+ <=> 3-Sulfopyruvate + NADH + H+ (R07136, EC 1.1.1.37). Catalysed by malate dehydrogenase: mdh.
L-Aspartate <=> 4-Phospho-L-aspartate. ATP + L-Aspartate <=> ADP + 4-Phospho-L-aspartate (R00480, EC 2.7.2.4). Catalysed by aspartate kinase: INR76_04935.
4-Phospho-L-aspartate <=> L-Aspartate 4-semialdehyde. L-Aspartate 4-semialdehyde + Orthophosphate + NADP+ <=> 4-Phospho-L-aspartate + NADPH + H+ (R02291, EC 1.2.1.11). Catalysed by aspartate-semialdehyde dehydrogenase: INR76_04635.
D-Fructose 6-phosphate <=> D-Fructose 1,6-bisphosphate. ATP + D-Fructose 6-phosphate <=> ADP + D-Fructose 1,6-bisphosphate (R00756, EC 2.7.1.11). Catalysed by 6-phosphofructokinase 1: pfkA (INR76_10100).
Oxaloacetate <=> Phosphoenolpyruvate. ATP + Oxaloacetate <=> ADP + Phosphoenolpyruvate + CO2 (R00341, EC 4.1.1.49). Catalysed by phosphoenolpyruvate carboxykinase (ATP): pckA (INR76_05170).
(S)-Malate <=> Pyruvate + CO2. (S)-Malate + NADP+ <=> Pyruvate + CO2 + NADPH + H+ (R00216, EC 1.1.1.40). Catalysed by malate dehydrogenase (oxaloacetate-decarboxylating)(NADP+): INR76_02605.
(Z)-But-2-ene-1,2,3-tricarboxylate <=> (2S,3R)-3-Hydroxybutane-1,2,3-tricarboxylate. (2S,3R)-3-Hydroxybutane-1,2,3-tricarboxylate <=> (Z)-But-2-ene-1,2,3-tricarboxylate + H2O (R04425, EC 4.2.1.99). Catalysed by aconitate hydratase A / 2-methylisocitrate dehydratase: INR76_12965.
Acetaldehyde <=> Acetate. Acetaldehyde + NAD+ + H2O <=> Acetate + NADH + H+ (R00710, EC 1.2.1.3). Catalysed by aldehyde dehydrogenase (NAD+): INR76_09515.
Acetaldehyde <=> Acetate. Acetaldehyde + NADP+ + H2O <=> Acetate + NADPH + H+ (R00711, EC 1.2.1.-). Catalysed by aldehyde dehydrogenase: INR76_05680.
Succinate + 2-Hydroxy-2,4-pentadienoate <=> 2-Hydroxy-6-oxonona-2,4-diene-1,9-dioate. 2-Hydroxy-2,4-pentadienoate + Succinate <=> 2-Hydroxy-6-oxonona-2,4-diene-1,9-dioate + H2O (R02603, EC 3.7.1.14). Catalysed by 2-hydroxy-6-oxonona-2,4-dienedioate hydrolase: INR76_01620.
Fumarate + Acetoacetate <=> 4-Fumarylacetoacetate. Acetoacetate + Fumarate <=> 4-Fumarylacetoacetate + H2O (R01364, EC 3.7.1.2). Catalysed by fumarylacetoacetase: fahA (INR76_13680).
Pyruvate <=> Phosphoenolpyruvate. ATP + Pyruvate <=> ADP + Phosphoenolpyruvate (R00200, EC 2.7.1.40). Catalysed by pyruvate kinase: pyk (INR76_04480).
Pyruvate <=> Acetyl-CoA. Pyruvate + CoA + NAD+ <=> Acetyl-CoA + CO2 + NADH + H+ (R00209, EC 1.2.1.104). Catalysed by pyruvate dehydrogenase E1 component subunit alpha: pdhA (INR76_06950); pyruvate dehydrogenase E1 component subunit beta: INR76_01975; dihydrolipoyl dehydrogenase: lpdA (INR76_10060), lpdA (INR76_10350); pyruvate dehydrogenase E2 component (dihydrolipoyllysine-residue acetyltransferase): INR76_06955.
Succinate semialdehyde <=> Succinate. Succinate semialdehyde + NAD+ + H2O <=> Succinate + NADH + H+ (R00713, EC 1.2.1.16). Catalysed by succinate-semialdehyde dehydrogenase / glutarate-semialdehyde dehydrogenase: INR76_07435, INR76_10425.
Succinate semialdehyde <=> Succinate. Succinate semialdehyde + NADP+ + H2O <=> Succinate + NADPH + H+ (R00714, EC 1.2.1.16, 1.2.1.79). Catalysed by succinate-semialdehyde dehydrogenase / glutarate-semialdehyde dehydrogenase: INR76_07435, INR76_10425.
(S)-3-Hydroxybutanoyl-CoA <=> Acetoacetyl-CoA. (S)-3-Hydroxybutanoyl-CoA + NADP+ <=> Acetoacetyl-CoA + NADPH + H+ (R01976, EC 1.1.1.157). Catalysed by 3-hydroxybutyryl-CoA dehydrogenase: INR76_06680, INR76_13765.
L-Glutamate <=> 2-Oxoglutarate. L-Glutamate + NAD+ + H2O <=> 2-Oxoglutarate + Ammonia + NADH + H+ (R00243, EC 1.4.1.2). Catalysed by glutamate dehydrogenase: INR76_08140.
2-Oxoglutarate <=> Succinyl-CoA. 2-Oxoglutarate + CoA + NAD+ <=> Succinyl-CoA + CO2 + NADH + H+ (R08549, EC 1.2.1.105). Catalysed by 2-oxoglutarate dehydrogenase E1 component: INR76_02940; dihydrolipoyl dehydrogenase: lpdA; 2-oxoglutarate dehydrogenase E2 component (dihydrolipoamide succinyltransferase): odhB (INR76_02935), INR76_06725, INR76_08600.
L-Glutamate <=> L-Glutamyl-tRNA(Glu). tRNA(Glu) + L-Glutamate + ATP <=> L-Glutamyl-tRNA(Glu) + Diphosphate + AMP (R05578, EC 6.1.1.17). Catalysed by glutamyl-tRNA synthetase: INR76_04065.
L-Glutamyl-tRNA(Glu) <=> (S)-4-Amino-5-oxopentanoate. L-Glutamyl-tRNA(Glu) + NADPH + H+ <=> (S)-4-Amino-5-oxopentanoate + tRNA(Glu) + NADP+ (R04109, EC 1.2.1.70). Catalysed by glutamyl-tRNA reductase: hemA (INR76_03590).
(S)-4-Amino-5-oxopentanoate <=> 5-Aminolevulinate. 5-Aminolevulinate <=> (S)-4-Amino-5-oxopentanoate (R02272, EC 5.4.3.8). Catalysed by glutamate-1-semialdehyde 2,1-aminomutase: hemL (INR76_06800).
5-Aminolevulinate <=> Porphobilinogen. 2 5-Aminolevulinate <=> Porphobilinogen + 2 H2O (R00036, EC 4.2.1.24). Catalysed by porphobilinogen synthase: hemB (INR76_03785).
Porphobilinogen <=> Hydroxymethylbilane. 4 Porphobilinogen + H2O <=> Hydroxymethylbilane + 4 Ammonia (R00084, EC 2.5.1.61). Catalysed by hydroxymethylbilane synthase: hemC (INR76_03595).
Hydroxymethylbilane <=> Uroporphyrinogen III. Hydroxymethylbilane <=> Uroporphyrinogen III + H2O (R03165, EC 4.2.1.75). Catalysed by uroporphyrinogen-III synthase: INR76_03600, INR76_05175.
3-Phospho-D-glycerate <=> 3-Phosphonooxypyruvate. 3-Phospho-D-glycerate + NAD+ <=> 3-Phosphonooxypyruvate + NADH + H+ (R01513, EC 1.1.1.95). Catalysed by D-3-phosphoglycerate dehydrogenase / 2-oxoglutarate reductase: INR76_04985, INR76_11590.
D-Ribose 5-phosphate <=> 5-Phospho-alpha-D-ribose 1-diphosphate. ATP + D-Ribose 5-phosphate <=> AMP + 5-Phospho-alpha-D-ribose 1-diphosphate (R01049, EC 2.7.6.1). Catalysed by ribose-phosphate pyrophosphokinase: INR76_05455.
L-Serine <=> O-Acetyl-L-serine. L-Serine + Acetyl-CoA <=> O-Acetyl-L-serine + CoA (R00586, EC 2.3.1.30). Catalysed by serine O-acetyltransferase: INR76_04865.
L-Serine <=> 5,10-Methylenetetrahydromethanopterin. L-Serine + 5,6,7,8-Tetrahydromethanopterin <=> 5,10-Methylenetetrahydromethanopterin + Glycine + H2O (R09099, EC 2.1.2.1). Catalysed by glycine hydroxymethyltransferase: INR76_13675.
2-Phospho-D-glycerate <=> 3-Phospho-D-glycerate (R01518, EC 5.4.2.12). Catalysed by 2,3-bisphosphoglycerate-independent phosphoglycerate mutase: INR76_01300.
alpha-D-Glucose 6-phosphate <=> beta-D-Fructose 6-phosphate (R02740, EC 5.3.1.9). Catalysed by glucose-6-phosphate isomerase: pgi.
Toluate <=> cis-1,2-Dihydroxy-4-methylcyclohexa-3,5-diene-1-carboxylate. Toluate + Oxygen + NADPH + H+ <=> cis-1,2-Dihydroxy-4-methylcyclohexa-3,5-diene-1-carboxylate + NADP+ (R05291, EC 1.14.12.-). Catalysed by benzoate/toluate 1,2-dioxygenase reductase component: INR76_06500.
Homogentisate <=> 4-Maleylacetoacetate. Homogentisate + Oxygen <=> 4-Maleylacetoacetate (R02519, EC 1.13.11.5). Catalysed by homogentisate 1,2-dioxygenase: INR76_03370.
Benzoate <=> (1R,6S)-1,6-Dihydroxycyclohexa-2,4-diene-1-carboxylate. Benzoate + NADPH + H+ + Oxygen <=> (1R,6S)-1,6-Dihydroxycyclohexa-2,4-diene-1-carboxylate + NADP+ (R05622, EC 1.14.12.10). Catalysed by benzoate/toluate 1,2-dioxygenase reductase component: INR76_06500.
L-Aspartate 4-semialdehyde <=> (2S,4S)-4-Hydroxy-2,3,4,5-tetrahydrodipicolinate. L-Aspartate 4-semialdehyde + Pyruvate <=> (2S,4S)-4-Hydroxy-2,3,4,5-tetrahydrodipicolinate + H2O (R10147, EC 4.3.3.7). Catalysed by 4-hydroxy-tetrahydrodipicolinate synthase: INR76_13855.
3-Hydroxypimeloyl-CoA <=> 3-Oxopimeloyl-CoA. 3-Hydroxypimeloyl-CoA + NAD+ <=> 3-Oxopimeloyl-CoA + NADH + H+ (R05305, EC 1.1.1.35). Catalysed by 3-hydroxyacyl-CoA dehydrogenase: INR76_09250.
3-Oxopimeloyl-CoA <=> Glutaryl-CoA. 3-Oxopimeloyl-CoA + CoA <=> Glutaryl-CoA + Acetyl-CoA (R05586, EC 2.3.1.16). Catalysed by acetyl-CoA acyltransferase: INR76_09245.
Ammonia <=> L-Glutamine. ATP + L-Glutamate + Ammonia <=> ADP + Orthophosphate + L-Glutamine (R00253, EC 6.3.1.2). Catalysed by glutamine synthetase: INR76_00695.
Acrylic acid <=> Acrylamide. Acrylic acid + Ammonia <=> Acrylamide + H2O (R05551, EC 3.5.1.4). Catalysed by amidase: INR76_01785.
3'-Phosphoadenylyl sulfate <=> Adenylyl sulfate. 3'-Phosphoadenylyl sulfate + H2O <=> Adenylyl sulfate + Orthophosphate (R00508, EC 3.1.3.7). Catalysed by 3'(2'), 5'-bisphosphate nucleotidase: cysQ (INR76_09820); bifunctional oligoribonuclease and PAP phosphatase NrnA: INR76_13625.
Thiosulfate <=> Sulfite. Thiosulfate + Cyanide ion <=> Sulfite + Thiocyanate (R01931, EC 2.8.1.1). Catalysed by thiosulfate sulfurtransferase: INR76_01910.
UDP-glucose <=> UDP-glucuronate. UDP-glucose + H2O + 2 NAD+ <=> UDP-glucuronate + 2 NADH + 2 H+ (R00286, EC 1.1.1.22). Catalysed by UDPglucose 6-dehydrogenase: INR76_03915.
Ethanol <=> Acetaldehyde. Ethanol + NADP+ <=> Acetaldehyde + NADPH + H+ (R00746, EC 1.1.1.2). Catalysed by alcohol dehydrogenase (NADP+): INR76_10315.
D-Fructose 1-phosphate <=> Glycerone phosphate. D-Fructose 1-phosphate <=> Glycerone phosphate + D-Glyceraldehyde (R02568, EC 4.1.2.13). Catalysed by fructose-bisphosphate aldolase, class II: fbaA.
Pyridoxamine <=> Pyridoxal. Pyridoxamine + H2O + Oxygen <=> Pyridoxal + Ammonia + Hydrogen peroxide (R01710, EC 1.4.3.5). Catalysed by pyridoxamine 5'-phosphate oxidase: pdxH (INR76_11290).
Pyridoxine <=> Pyridoxal. Pyridoxine + Oxygen <=> Pyridoxal + Hydrogen peroxide (R01711, EC 1.4.3.5). Catalysed by pyridoxamine 5'-phosphate oxidase: pdxH.
L-Threonine <=> Glycine. L-Threonine <=> Glycine + Acetaldehyde (R00751, EC 4.1.2.48). Catalysed by threonine aldolase: INR76_11775.
6-Hydroxyhexanoic acid <=> Adipate semialdehyde. 6-Hydroxyhexanoic acid + NADP+ <=> Adipate semialdehyde + NADPH + H+ (R05231, EC 1.1.1.2). Catalysed by alcohol dehydrogenase (NADP+): INR76_10315.
LL-2,6-Diaminoheptanedioate <=> meso-2,6-Diaminoheptanedioate (R02735, EC 5.1.1.7). Catalysed by diaminopimelate epimerase: INR76_00045.
meso-2,6-Diaminoheptanedioate <=> L-Lysine. meso-2,6-Diaminoheptanedioate <=> L-Lysine + CO2 (R00451, EC 4.1.1.20). Catalysed by diaminopimelate decarboxylase: lysA (INR76_09970).
D-Allose 6-phosphate <=> D-Allulose 6-phosphate (R09030, EC 5.3.1.6). Catalysed by ribose 5-phosphate isomerase B: rpiB.
3-Hydroxy-3-(4-methylpent-3-en-1-yl)glutaryl-CoA <=> 7-Methyl-3-oxo-6-octenoyl-CoA. 3-Hydroxy-3-(4-methylpent-3-en-1-yl)glutaryl-CoA <=> 7-Methyl-3-oxo-6-octenoyl-CoA + Acetate (R08090, EC 4.1.3.4). Catalysed by hydroxymethylglutaryl-CoA lyase: INR76_13025.
7-Methyl-3-oxo-6-octenoyl-CoA <=> 5-Methylhex-4-enoyl-CoA + Acetyl-CoA. 7-Methyl-3-oxo-6-octenoyl-CoA + CoA <=> 5-Methylhex-4-enoyl-CoA + Acetyl-CoA (R08091, EC 2.3.1.16). Catalysed by acetyl-CoA acyltransferase: INR76_09245.
5-Methyl-3-oxo-4-hexenoyl-CoA <=> 3-Methylcrotonyl-CoA. 5-Methyl-3-oxo-4-hexenoyl-CoA + CoA <=> 3-Methylcrotonyl-CoA + Acetyl-CoA (R08095, EC 2.3.1.16). Catalysed by acetyl-CoA acyltransferase: INR76_09245.
O-Phospho-L-serine <=> 3-Phosphonooxypyruvate. O-Phospho-L-serine + 2-Oxoglutarate <=> 3-Phosphonooxypyruvate + L-Glutamate (R04173, EC 2.6.1.52). Catalysed by phosphoserine aminotransferase: serC (INR76_11585).
2,3,4,5-Tetrahydrodipicolinate <=> (2S,4S)-4-Hydroxy-2,3,4,5-tetrahydrodipicolinate. 2,3,4,5-Tetrahydrodipicolinate + NAD+ + H2O <=> (2S,4S)-4-Hydroxy-2,3,4,5-tetrahydrodipicolinate + NADH + H+ (R04198, EC 1.17.1.8). Catalysed by 4-hydroxy-tetrahydrodipicolinate reductase: dapB (INR76_08985).
2,3,4,5-Tetrahydrodipicolinate <=> (2S,4S)-4-Hydroxy-2,3,4,5-tetrahydrodipicolinate. 2,3,4,5-Tetrahydrodipicolinate + NADP+ + H2O <=> (2S,4S)-4-Hydroxy-2,3,4,5-tetrahydrodipicolinate + NADPH + H+ (R04199, EC 1.17.1.8). Catalysed by 4-hydroxy-tetrahydrodipicolinate reductase: dapB.
2,3,4,5-Tetrahydrodipicolinate <=> N-Succinyl-2-L-amino-6-oxoheptanedioate. Succinyl-CoA + 2,3,4,5-Tetrahydrodipicolinate + H2O <=> CoA + N-Succinyl-2-L-amino-6-oxoheptanedioate (R04365, EC 2.3.1.117). Catalysed by 2,3,4,5-tetrahydropyridine-2,6-dicarboxylate N-succinyltransferase: INR76_13385.
N-Succinyl-LL-2,6-diaminoheptanedioate <=> N-Succinyl-2-L-amino-6-oxoheptanedioate. N-Succinyl-LL-2,6-diaminoheptanedioate + 2-Oxoglutarate <=> N-Succinyl-2-L-amino-6-oxoheptanedioate + L-Glutamate (R04475, EC 2.6.1.17). Catalysed by acetylornithine/N-succinyldiaminopimelate aminotransferase: INR76_13325.
Chloroacetaldehyde <=> Chloroacetic acid. Chloroacetaldehyde + NAD+ + H2O <=> Chloroacetic acid + NADH + H+ (R05286, EC 1.2.1.3). Catalysed by aldehyde dehydrogenase (NAD+): INR76_09515.
Chloroacetic acid <=> Glycolate. Chloroacetic acid + H2O <=> Glycolate + Hydrochloric acid (R05287, EC 3.8.1.2). Catalysed by 2-haloacid dehalogenase: INR76_12150.
trans-3-Chloroallyl aldehyde <=> trans-3-Chloroacrylic acid. trans-3-Chloroallyl aldehyde + H2O <=> trans-3-Chloroacrylic acid + 2 H+ (R05237, EC 1.2.1.3). Catalysed by aldehyde dehydrogenase (NAD+): INR76_09515.
cis-3-Chloroallyl aldehyde <=> cis-3-Chloroacrylic acid. cis-3-Chloroallyl aldehyde + H2O <=> cis-3-Chloroacrylic acid + 2 H+ (R05238, EC 1.2.1.3). Catalysed by aldehyde dehydrogenase (NAD+): INR76_09515.
Benzoylacetyl-CoA <=> Benzoyl-CoA. Benzoylacetyl-CoA + CoA <=> Benzoyl-CoA + Acetyl-CoA (R05506, EC 2.3.1.16). Catalysed by acetyl-CoA acyltransferase: INR76_09245.
2-Phenylacetamide <=> Phenylacetic acid. 2-Phenylacetamide + H2O <=> Phenylacetic acid + Ammonia (R02540, EC 3.5.1.4). Catalysed by amidase: INR76_01785.
Benzamide <=> Benzoate. Benzamide + H2O <=> Benzoate + Ammonia (R05590, EC 3.5.1.4). Catalysed by amidase: INR76_01785.
Trinitrotoluene <=> 4-Hydroxylamino-2,6-dinitrotoluene. Trinitrotoluene + 2 NADPH + 2 H+ <=> 4-Hydroxylamino-2,6-dinitrotoluene + 2 NADP+ + H2O (R08014, EC 1.-.-.-). Catalysed by nitroreductase / dihydropteridine reductase: nfsB (INR76_12590); N-ethylmaleimide reductase: INR76_07440.
Trinitrotoluene <=> 4-Hydroxylamino-2,6-dinitrotoluene. Trinitrotoluene + 2 NADH + 2 H+ <=> 4-Hydroxylamino-2,6-dinitrotoluene + 2 NAD+ + H2O (R08017, EC 1.-.-.-). Catalysed by nitroreductase / dihydropteridine reductase: nfsB; N-ethylmaleimide reductase: INR76_07440.
Trinitrotoluene <=> 2-Hydroxylamino-4,6-dinitrotoluene. Trinitrotoluene + 2 NADH + 2 H+ <=> 2-Hydroxylamino-4,6-dinitrotoluene + 2 NAD+ + H2O (R08042, EC 1.-.-.-). Catalysed by nitroreductase / dihydropteridine reductase: nfsB; N-ethylmaleimide reductase: INR76_07440.
2-Fluorobenzoate <=> 2-Fluorocyclohexadiene-cis,cis-1,2-diol-1-carboxylate. 2-Fluorobenzoate + NADH + H+ + Oxygen <=> 2-Fluorocyclohexadiene-cis,cis-1,2-diol-1-carboxylate + NAD+ (R08100, EC 1.14.12.10). Catalysed by benzoate/toluate 1,2-dioxygenase reductase component: INR76_06500.
2-Fluorobenzoate <=> 6-Fluorocyclohexadiene-cis,cis-1,2-diol-1-carboxylate. 2-Fluorobenzoate + NADH + H+ + Oxygen <=> 6-Fluorocyclohexadiene-cis,cis-1,2-diol-1-carboxylate + NAD+ (R08101, EC 1.14.12.10). Catalysed by benzoate/toluate 1,2-dioxygenase reductase component: INR76_06500.
3-Fluorobenzoate <=> 3-Fluorocyclohexadiene-cis,cis-1,2-diol-1-carboxylate. 3-Fluorobenzoate + NADH + Oxygen + H+ <=> 3-Fluorocyclohexadiene-cis,cis-1,2-diol-1-carboxylate + NAD+ (R08108, EC 1.14.12.10). Catalysed by benzoate/toluate 1,2-dioxygenase reductase component: INR76_06500.
3-Fluorobenzoate <=> 5-Fluorocyclohexadiene-cis,cis-1,2-diol-1-carboxylate. 3-Fluorobenzoate + NADH + H+ + Oxygen <=> 5-Fluorocyclohexadiene-cis,cis-1,2-diol-1-carboxylate + NAD+ (R08109, EC 1.14.12.10). Catalysed by benzoate/toluate 1,2-dioxygenase reductase component: INR76_06500.
4-Fluorobenzoate <=> 4-Fluorocyclohexadiene-cis,cis-1,2-diol-1-carboxylate. 4-Fluorobenzoate + NADH + H+ + Oxygen <=> 4-Fluorocyclohexadiene-cis,cis-1,2-diol-1-carboxylate + NAD+ (R08110, EC 1.14.12.10). Catalysed by benzoate/toluate 1,2-dioxygenase reductase component: INR76_06500.
3,24-Dioxocholest-4-en-26-oyl-CoA <=> 3-Oxochol-4-en-24-oyl-CoA. 3,24-Dioxocholest-4-en-26-oyl-CoA + CoA <=> 3-Oxochol-4-en-24-oyl-CoA + Propanoyl-CoA (R13467, EC 2.3.1.16). Catalysed by acetyl-CoA acyltransferase: INR76_09245.
3,22-Dioxochol-4-en-24-oyl-CoA <=> 3-Oxopregnene-20-carboxyl-CoA. 3,22-Dioxochol-4-en-24-oyl-CoA + CoA <=> 3-Oxopregnene-20-carboxyl-CoA + Acetyl-CoA (R13471, EC 2.3.1.16). Catalysed by acetyl-CoA acyltransferase: INR76_09245.
3-[(3aS,4S,5R,7aS)-5-Hydroxy-7a-methyl-1-oxooctahydro-1H-inden-4-yl]-3-oxopropanoyl-CoA <=> (3aS,4S,5R,7aS)-5-Hydroxy-7a-methyl-1-oxooctahydro-1H-indene-4-carboxyl-CoA + Acetyl-CoA. 3-[(3aS,4S,5R,7aS)-5-Hydroxy-7a-methyl-1-oxooctahydro-1H-inden-4-yl]-3-oxopropanoyl-CoA + CoA <=> (3aS,4S,5R,7aS)-5-Hydroxy-7a-methyl-1-oxooctahydro-1H-indene-4-carboxyl-CoA + Acetyl-CoA (R13479, EC 2.3.1.16). Catalysed by acetyl-CoA acyltransferase: INR76_09245.
9-Carboxy-6-methyl-3,7-dioxononanoyl-CoA <=> 7-Carboxy-4-methyl-5-oxoheptanoyl-CoA. 9-Carboxy-6-methyl-3,7-dioxononanoyl-CoA + CoA <=> 7-Carboxy-4-methyl-5-oxoheptanoyl-CoA + Acetyl-CoA (R13483, EC 2.3.1.16). Catalysed by acetyl-CoA acyltransferase: INR76_09245.

Modules complete in this genome:
Pentose phosphate pathway, non-oxidative phase, fructose-6P => ribose-5P (M00007)
